Valine, Leucine, and Isoleucine Metabolism in Escherichia coli str. K-12 substr. MG1655
Subsystem of edd-s34l373t13-poxB-2N (JBEI/edd), a genome-scale metabolic model of Escherichia coli str. K-12 substr. MG1655. It holds 16 reactions and 15 genes.

reaction | equation | compartment | EC | gene rule | PMID
dihydroxy-acid dehydratase (2,3-dihydroxy-3-methylbutanoate) | (R)-2,3-Dihydroxy-3-methylbutanoate => 3-Methyl-2-oxobutanoate + H2O | cytoplasm | 4.2.1.9 | ilvD [b3771] | -
2-isopropylmalate synthase | 3-Methyl-2-oxobutanoate + Acetyl-CoA + H2O => 3-Carboxy-3-hydroxy-4-methylpentanoate + CoA + H+ | cytoplasm | 4.1.3.12 | leuA [b0074] | -
2-isopropylmalate hydratase | 2-Isopropylmaleate + H2O <=> 3-Carboxy-3-hydroxy-4-methylpentanoate | cytoplasm | 4.2.1.33 | leuD [b0071] and leuC [b0072] | -
valine transaminase | 2-Oxoglutarate + L-Valine <=> 3-Methyl-2-oxobutanoate + L-Glutamate | cytoplasm | 2.6.1.42 | ilvE [b3770] | -
Valine-pyruvate aminotransferase | 3-Methyl-2-oxobutanoate + L-Alanine <=> Pyruvate + L-Valine | cytoplasm | 2.6.1.66 | avtA [b3572] | -
2-aceto-2-hydroxybutanoate synthase | 2-Oxobutanoate + H+ + Pyruvate => (S)-2-Aceto-2-hydroxybutanoate + CO2 | cytoplasm | 2.2.1.6 | (ilvN [b3670] and ilvB [b3671]) or (ilvI [b0077] and ilvH [b0078]) | -
ketol-acid reductoisomerase (2-Acetolactate) | (S)-2-Aceto-2-hydroxybutanoate + H+ + NADPH <=> (R)-2,3-Dihydroxy-3-methylpentanoate + NADP+ | cytoplasm | 1.1.1.86 | ilvC [b3774] | -
Dihydroxy-acid dehydratase (2,3-dihydroxy-3-methylpentanoate) | (R)-2,3-Dihydroxy-3-methylpentanoate => (S)-3-Methyl-2-oxopentanoate + H2O | cytoplasm | 4.2.1.9 | ilvD [b3771] | -
isoleucine transaminase | 2-Oxoglutarate + L-Isoleucine <=> (S)-3-Methyl-2-oxopentanoate + L-Glutamate | cytoplasm | 2.6.1.42 | ilvE [b3770] | -
leucine transaminase (irreversible) | 4-Methyl-2-oxopentanoate + L-Glutamate => 2-Oxoglutarate + L-Leucine | cytoplasm | 2.6.1.42 | ilvE [b3770] or tyrB [b4054] | -
acetolactate synthase | H+ + 2 Pyruvate => (S)-2-Acetolactate + CO2 | cytoplasm | 4.1.3.18 | (ilvN [b3670] and ilvB [b3671]) or (ilvI [b0077] and ilvH [b0078]) | -
ketol-acid reductoisomerase (2,3-dihydroxy-3-methylbutanoate) | (R)-2,3-Dihydroxy-3-methylbutanoate + NADP+ <=> (S)-2-Acetolactate + H+ + NADPH | cytoplasm | 1.1.1.86 | ilvC [b3774] | -
3-isopropylmalate dehydrogenase | 3-Carboxy-2-hydroxy-4-methylpentanoate + NAD+ => 3-Carboxy-4-methyl-2-oxopentanoate + H+ + NADH | cytoplasm | 1.1.1.85 | leuB [b0073] | -
2-Oxo-4-methyl-3-carboxypentanoate decarboxylation | 3-Carboxy-4-methyl-2-oxopentanoate + H+ => 4-Methyl-2-oxopentanoate + CO2 | cytoplasm | 1.1.1.85 | none (spontaneous) | -
3-isopropylmalate dehydratase | 3-Carboxy-2-hydroxy-4-methylpentanoate <=> 2-Isopropylmaleate + H2O | cytoplasm | 4.2.1.33 | leuD [b0071] and leuC [b0072] | -
L-threonine deaminase | L-Threonine => 2-Oxobutanoate + Ammonium | cytoplasm | 4.3.1.19 | tdcB [b3117] or ilvA [b3772] | -

Genes: ilvN, ilvB, ilvI, ilvH, ilvD, ilvE, leuB, leuD, leuC, leuA, ilvC, tyrB, tdcB, ilvA, avtA